SRR9220429.asm1 (Gibbons-Lab/2021_microbiome_course_data): Transport, Inner Membrane (part 2 of 3)
Organism: an organism or community that the file does not name
408 reactions and 341 genes.
The model file names no subsystems; reactions are grouped by the subsystem or pathway that their identifiers have in BiGG, VMH, KEGG or MetaCyc, so a group may be only a fragment of its pathway.

152. D-glucuronate transport via proton symport, reversible (periplasm)
   D-Glucuronate [periplasm] + H+ [periplasm] => D-Glucuronate [cytosol] + H+ [cytosol]
   Genes: k141_2008_62 or k141_2594_123 or (k141_3104_13 and k141_3104_15)
   Rhea 28955, 28956; MetaNetX MNXR100234

153. D-glucose transport via ABC system (periplasm), EC 3.6.3.17
   ATP [cytosol] + D-Glucose [periplasm] + H2O [cytosol] => ADP [cytosol] + D-Glucose [cytosol] + H+ [cytosol] + Phosphate [cytosol]
   Genes: (k141_2763_139 and k141_2763_140) or (k141_2280_100 and k141_2280_98 and k141_2280_99)
   MetaNetX MNXR100236

154. D-glucose transport in via proton symport (periplasm)
   D-Glucose [periplasm] + H+ [periplasm] => D-Glucose [cytosol] + H+ [cytosol]
   Genes: k141_2006_108 or k141_3104_28
   MetaNetX MNXR100238

155. L-glutamine transport via ABC system (periplasm), EC 3.6.3.21
   ATP [cytosol] + L-Glutamine [periplasm] + H2O [cytosol] => ADP [cytosol] + L-Glutamine [cytosol] + H+ [cytosol] + Phosphate [cytosol]
   Genes: (k141_2007_29 and k141_403_15) or (k141_2090_170 and k141_2090_171 and k141_2090_172)
   Rhea 29895, 29896; MetaNetX MNXR100258

156. L-glutamate transport via ABC system (periplasm), EC 3.6.3.21
   ATP [cytosol] + L-Glutamate [periplasm] + H2O [cytosol] => ADP [cytosol] + L-Glutamate [cytosol] + H+ [cytosol] + Phosphate [cytosol]
   Genes: (k141_2594_287 and k141_2594_288 and k141_2594_289 and k141_2594_290) or (k141_283_33 and k141_283_34 and k141_283_35 and k141_283_36)
   Rhea 29035, 29036; MetaNetX MNXR100299

157. 4-aminobutyrate/glutamate antiport (periplasm)
   4-Aminobutanoate [cytosol] + L-Glutamate [periplasm] <=> 4-Aminobutanoate [periplasm] + L-Glutamate [cytosol]
   Genes: k141_657_17
   Rhea 28919, 28920; MetaNetX MNXR100276

158. 4-aminobutyrate transport in via proton symport (periplasm)
   4-Aminobutanoate [periplasm] + H+ [periplasm] => 4-Aminobutanoate [cytosol] + H+ [cytosol]
   Genes: k141_2569_10
   Rhea 28915, 28916; MetaNetX MNXR94994

159. L-glutamate transport via proton symport, reversible (periplasm)
   L-Glutamate [periplasm] + H+ [periplasm] => L-Glutamate [cytosol] + H+ [cytosol]
   Genes: k141_2006_62 or k141_3104_13
   MetaNetX MNXR100300

160. Na+/glutamate symport (periplasm)
   L-Glutamate [periplasm] + Sodium [periplasm] => L-Glutamate [cytosol] + Sodium [cytosol]
   Genes: k141_3104_13 or k141_654_58
   Rhea 29031, 29032; MetaNetX MNXR100285

161. Glyceraldehyde facilitated diffusion (periplasm)
   D-Glyceraldehyde [periplasm] <=> D-Glyceraldehyde [cytosol]
   Genes: k141_2008_80
   MetaNetX MNXR100311

162. Sn-Glycerol 2-phosphate transport via ABC system (periplasm)
   ATP [cytosol] + Glycerol 2-phosphate [periplasm] + H2O [cytosol] => ADP [cytosol] + Glycerol 2-phosphate [cytosol] + H+ [cytosol] + Phosphate [cytosol]
   Genes: k141_2763_139 and k141_2763_140 and k141_2763_141 and k141_2763_142
   Rhea 34759, 34760; MetaNetX MNXR100318

163. Sn-Glycerol 3-phosphate transport via ABC system (periplasm), EC 3.6.3.20
   ATP [cytosol] + Glycerol 3-phosphate [periplasm] + H2O [cytosol] => ADP [cytosol] + Glycerol 3-phosphate [cytosol] + H+ [cytosol] + Phosphate [cytosol]
   Genes: k141_2763_139 and k141_2763_140 and k141_2763_141 and k141_2763_142
   Rhea 21668, 21669; MetaNetX MNXR100320

164. Glycerol-3-phosphate : phosphate antiporter (periplasm)
   Glycerol 3-phosphate [periplasm] + Phosphate [cytosol] => Glycerol 3-phosphate [cytosol] + Phosphate [periplasm]
   Genes: k141_244_12
   Rhea 29015, 29016; MetaNetX MNXR100321

165. D-glycerate transport via proton symport, reversible (periplasm)
   (R)-Glycerate [periplasm] + H+ [periplasm] => (R)-Glycerate [cytosol] + H+ [cytosol]
   Genes: k141_2569_132 or k141_2594_158
   MetaNetX MNXR100322

166. Glycolate transport via proton symport, reversible (periplasm)
   Glycolate [periplasm] + H+ [periplasm] => Glycolate [cytosol] + H+ [cytosol]
   Genes: k141_2594_2 or k141_654_10
   Rhea 29411, 29412; MetaNetX MNXR100334

167. Glycolate transport via sodium symport (periplasm)
   Glycolate [periplasm] + Sodium [periplasm] => Glycolate [cytosol] + Sodium [cytosol]
   Genes: k141_2006_72
   MetaNetX MNXR100335

168. Glycerol transport via channel (periplasm)
   Glycerol [cytosol] <=> Glycerol [periplasm]
   Genes: k141_2008_80 (can also be spontaneous)
   Rhea 29675, 29676; MetaNetX MNXR100343

169. Guanine transport in via proton symport (periplasm)
   Guanine [periplasm] + H+ [periplasm] => Guanine [cytosol] + H+ [cytosol]
   Genes: k141_1749_51 or k141_2695_22 or k141_2695_73 or k141_654_59
   MetaNetX MNXR100466

170. Guanine transport via diffusion (periplasm)
   Guanine [periplasm] <=> Guanine [cytosol]
   Genes: k141_1749_48 or k141_2006_75 or k141_654_59
   MetaNetX MNXR100465

171. H2O transport via diffusion (periplasm)
   H2O [periplasm] <=> H2O [cytosol]
   Genes: k141_2090_56 (can also be spontaneous)
   Rhea 29667, 29668; MetaNetX MNXR98641

172. H2s transport (periplasm)
   Hydrogen sulfide [cytosol] => Hydrogen sulfide [periplasm]
   Genes: none (spontaneous)
   MetaNetX MNXR100494

173. Hydrogen transport diffusion (periplasm)
   Hydrogen [periplasm] <=> Hydrogen [cytosol]
   Genes: (k141_2007_7 and k141_310_64) (can also be spontaneous)
   MetaNetX MNXR100495

174. S 3 Hydroxyacetylthio acid transport diffusion C40   periplasm
   3 Hydroxy 4 acetylthiobutanoic acid [periplasm] <=> 3 Hydroxy 4 acetylthiobutanoic acid [cytosol]

175. 3-hydroxycinnamic acid transport via proton symport, reversible (periplasm)
   3-hydroxycinnamic acid [periplasm] + H+ [periplasm] => 3-hydroxycinnamic acid [cytosol] + H+ [cytosol]
   Genes: k141_1765_15
   MetaNetX MNXR100570

176. Hexanoate transport via proton symport, reversible (periplasm)
   H+ [periplasm] + Hexanoate (n-C6:0) [periplasm] => H+ [cytosol] + Hexanoate (n-C6:0) [cytosol]
   Genes: k141_2280_172
   MetaNetX MNXR100622

177. Mercury  Hg2  transport via diffusion  periplasm to cytoplasm
   Mercury charged 2 [periplasm] => Mercury charged 2 [cytosol]

178. L-histidine transport via ABC system (periplasm), EC 3.6.3.21
   ATP [cytosol] + H2O [cytosol] + L-Histidine [periplasm] => ADP [cytosol] + H+ [cytosol] + L-Histidine [cytosol] + Phosphate [cytosol]
   Genes: (k141_1765_42 and k141_2763_144 and k141_2763_145 and k141_2763_146) or (k141_2007_29 and k141_2007_30 and k141_2007_31 and k141_2007_32) or (k141_2594_287 and k141_2594_288 and k141_2594_289 and k141_2594_290)
   Rhea 29891, 29892; MetaNetX MNXR100644

179. L-histidine reversible transport via proton symport (periplasm)
   H+ [periplasm] + L-Histidine [periplasm] => H+ [cytosol] + L-Histidine [cytosol]
   Genes: k141_2763_163 or k141_501_29
   Rhea 37047, 37048; MetaNetX MNXR100645

180. L-homoserineserine efflux via proton symport
   H+ [periplasm] + L-Homoserine [cytosol] => H+ [cytosol] + L-Homoserine [periplasm]
   Genes: k141_1626_59 or k141_2090_168
   Rhea 29003, 29004; MetaNetX MNXR100676

181. 3-(3-hydroxyphenyl)propionate transport via proton symport, reversible (periplasm)
   3-(3-hydroxy-phenyl)propionate [periplasm] + H+ [periplasm] => 3-(3-hydroxy-phenyl)propionate [cytosol] + H+ [cytosol]
   Genes: k141_1765_15
   Rhea 28907, 28908; MetaNetX MNXR100696

182. Hypoxanthine transport in via proton symport (periplasm)
   H+ [periplasm] + Hypoxanthine [periplasm] => H+ [cytosol] + Hypoxanthine [cytosol]
   Genes: k141_2695_22 or k141_2695_73
   MetaNetX MNXR100748

183. Hypoxanthine transport (periplasm)
   Hypoxanthine [periplasm] <=> Hypoxanthine [cytosol]
   Genes: k141_1749_48 or k141_2006_75
   MetaNetX MNXR100749

184. Isocitrate transport in via proton symport
   H+ [periplasm] + Isocitrate [periplasm] => H+ [cytosol] + Isocitrate [cytosol]
   Genes: k141_403_69
   MetaNetX MNXR100787

185. L-idonate transport via proton symport, reversible (periplasm), EC 3.6.3
   H+ [periplasm] + L-Idonate [periplasm] => H+ [cytosol] + L-Idonate [cytosol]
   Genes: k141_2763_99
   Rhea 29571, 29572; MetaNetX MNXR100803

186. Indole transport via proton symport, irreversible (periplasm)
   H+ [periplasm] + Indole [periplasm] => H+ [cytosol] + Indole [cytosol]
   Genes: k141_2635_75 or (k141_1537_50 and k141_2635_75) or (k141_2594_284 and k141_2594_285) or (k141_2594_284 and k141_2594_70) or (k141_2594_284 and k141_2594_285 and k141_2594_70)
   Rhea 29227, 29228; MetaNetX MNXR100835

187. Indole transport via proton symport, reversible (periplasm)
   H+ [periplasm] + Indole [periplasm] => H+ [cytosol] + Indole [cytosol]
   Genes: k141_2594_190
   Rhea 29227, 29228; MetaNetX MNXR100835

188. Na+/myo-inositol symporter (periplasm)
   Myo-Inositol [periplasm] + Sodium [periplasm] => Myo-Inositol [cytosol] + Sodium [cytosol]
   Genes: k141_2695_39
   MetaNetX MNXR100840

189. Isethionate transport via ABC system (periplasm)
   ATP [cytosol] + H2O [cytosol] + Isethionic acid [periplasm] => ADP [cytosol] + H+ [cytosol] + Isethionic acid [cytosol] + Phosphate [cytosol]
   Genes: k141_1765_6 or k141_310_93 or (k141_1765_6 and k141_310_95) or (k141_310_93 and k141_310_96) or (k141_1765_5 and k141_1765_6 and k141_1765_7) or (k141_310_93 and k141_310_95 and k141_310_96)
   MetaNetX MNXR100880

190. L-alanyl-D-glutamate transport in via proton symport (periplasm)
   L-alanine-D-glutamate [periplasm] + H+ [periplasm] => L-alanine-D-glutamate [cytosol] + H+ [cytosol]
   Genes: k141_1537_21 or k141_1828_8 or k141_1840_81 or k141_2006_10
   Rhea 35123, 35124; MetaNetX MNXR101004

191. L-alanyl-L-glutamate transport in via proton symport (periplasm)
   L-alanine-L-glutamate [periplasm] + H+ [periplasm] => L-alanine-L-glutamate [cytosol] + H+ [cytosol]
   Genes: k141_1537_21 or k141_1828_8 or k141_1840_81 or k141_2006_10
   Rhea 35131, 35132; MetaNetX MNXR101006

192. Lipoate transport via proton symport (periplasm)
   H+ [periplasm] + Lipoate [periplasm] => H+ [cytosol] + Lipoate [cytosol]
   MetaNetX MNXR101091

193. L-Lyxose transport via proton symport (periplasm)
   H+ [periplasm] + L-Lyxose [periplasm] => H+ [cytosol] + L-Lyxose [cytosol]
   Genes: k141_2008_60
   MetaNetX MNXR101271

194. L-lactate reversible transport via proton symport (periplasm)
   H+ [periplasm] + L-Lactate [periplasm] => H+ [cytosol] + L-Lactate [cytosol]
   Genes: k141_2594_2 or k141_654_10
   Rhea 29415, 29416; MetaNetX MNXR101277

195. D-Malate transport via proton symport (2 H) (periplasm)
   2 H+ [periplasm] + D-Malate [periplasm] => 2 H+ [cytosol] + D-Malate [cytosol]
   Genes: k141_2162_12
   Rhea 28715, 28716; MetaNetX MNXR101340

196. Maltohexaose transport via ABC system (periplasm)
   ATP [cytosol] + H2O [cytosol] + Maltohexaose [periplasm] => ADP [cytosol] + H+ [cytosol] + Maltohexaose [cytosol] + Phosphate [cytosol]
   Genes: k141_2006_104 and k141_2006_105 and k141_2006_106 and k141_2006_107
   MetaNetX MNXR101353

197. Maltopentaose transport via ABC system (periplasm)
   ATP [cytosol] + H2O [cytosol] + Maltopentaose [periplasm] => ADP [cytosol] + H+ [cytosol] + Maltopentaose [cytosol] + Phosphate [cytosol]
   Genes: k141_2006_104 and k141_2006_105 and k141_2006_106 and k141_2006_107
   MetaNetX MNXR101355

198. Maltotriose transport via ABC system (periplasm), EC 3.6.3
   ATP [cytosol] + H2O [cytosol] + Maltotriose [periplasm] => ADP [cytosol] + H+ [cytosol] + Maltotriose [cytosol] + Phosphate [cytosol]
   Genes: k141_2006_104 and k141_2006_105 and k141_2006_106 and k141_2006_107
   MetaNetX MNXR101358

199. Maltotetraose transport via ABC system (periplasm), EC 3.6.3
   ATP [cytosol] + H2O [cytosol] + Maltotetraose [periplasm] => ADP [cytosol] + H+ [cytosol] + Maltotetraose [cytosol] + Phosphate [cytosol]
   Genes: k141_2006_104 and k141_2006_105 and k141_2006_106 and k141_2006_107
   MetaNetX MNXR101360

200. Maltose transport via ABC system (periplasm), EC 3.6.3.19
   ATP [cytosol] + H2O [cytosol] + Maltose [periplasm] => ADP [cytosol] + H+ [cytosol] + Maltose [cytosol] + Phosphate [cytosol]
   Genes: k141_2006_104 and k141_2006_105 and k141_2006_106 and k141_2006_107
   Rhea 22132, 22133; MetaNetX MNXR101362

201. Malate transport via proton symport (2 H) (periplasm)
   2 H+ [periplasm] + L-Malate [periplasm] => 2 H+ [cytosol] + L-Malate [cytosol]
   Genes: k141_2162_12
   Rhea 29339, 29340; MetaNetX MNXR101370

202. Malate transport via proton symport (3 H) (periplasm)
   3 H+ [periplasm] + L-Malate [periplasm] => 3 H+ [cytosol] + L-Malate [cytosol]
   Genes: k141_1362_5 or k141_2006_19
   MetaNetX MNXR101371

203. Mannose-6-phosphate transport via phosphate antiport (periplasm)
   D-Mannose 6-phosphate [periplasm] + 2 Phosphate [cytosol] => D-Mannose 6-phosphate [cytosol] + 2 Phosphate [periplasm]
   Genes: k141_2695_24
   MetaNetX MNXR101384

204. Methanol reversible transport via diffusion (periplasm)
   Methanol [periplasm] <=> Methanol [cytosol]
   Genes: none (spontaneous)
   Rhea 34871, 34872; MetaNetX MNXR101464

205. D-methionine transport via ABC system (periplasm)
   ATP [cytosol] + H2O [cytosol] + D-Methionine [periplasm] => ADP [cytosol] + H+ [cytosol] + D-Methionine [cytosol] + Phosphate [cytosol]
   Genes: (k141_2322_59 and k141_2322_60) or (k141_2322_58 and k141_2322_59 and k141_2322_60)
   Rhea 29767, 29768; MetaNetX MNXR101472

206. 1-O-methyl-Beta-D-glucuronate transport via proton symport (periplasm)
   H+ [periplasm] + 1-O-methyl-Beta-D-glucuronate [periplasm] => H+ [cytosol] + 1-O-methyl-Beta-D-glucuronate [cytosol]
   Genes: k141_1840_100

207. L-methionine S-oxide transport via ABC system (periplasm)
   ATP [cytosol] + H2O [cytosol] + L-Methionine Sulfoxide [periplasm] => ADP [cytosol] + H+ [cytosol] + L-Methionine Sulfoxide [cytosol] + Phosphate [cytosol]
   MetaNetX MNXR101482

208. L-methionine R-oxide transport via ABC system (periplasm)
   ATP [cytosol] + H2O [cytosol] + L-methionine-R-sulfoxide [periplasm] => ADP [cytosol] + H+ [cytosol] + L-methionine-R-sulfoxide [cytosol] + Phosphate [cytosol]
   MetaNetX MNXR138592

209. Magnesium transport in via proton symport (periplasm)
   H+ [periplasm] + Magnesium [periplasm] => H+ [cytosol] + Magnesium [cytosol]
   Genes: k141_1626_48 or k141_2497_3
   MetaNetX MNXR101553

210. S-methylmethionine permease (periplasm)
   H+ [periplasm] + S-Methyl-L-methionine [periplasm] => H+ [cytosol] + S-Methyl-L-methionine [cytosol]
   Genes: k141_2280_106
   MetaNetX MNXR101658

211. Methanesulfonate transport via ABC system (periplasm)
   ATP [cytosol] + H2O [cytosol] + Methanesulfonate [periplasm] => ADP [cytosol] + H+ [cytosol] + Methanesulfonate [cytosol] + Phosphate [cytosol]
   Genes: k141_1765_6 or k141_310_93 or (k141_1765_6 and k141_310_95) or (k141_310_93 and k141_310_96) or (k141_1765_5 and k141_1765_6 and k141_1765_7) or (k141_310_93 and k141_310_95 and k141_310_96)
   MetaNetX MNXR101741

212. Passive diffusion
   M-Xylene [periplasm] <=> M-Xylene [cytosol]
   MetaNetX MNXR101794

213. Nicotinic acid transport via proton symport  periplasm
   H+ [periplasm] + Nicotinate [periplasm] => H+ [cytosol] + Nicotinate [cytosol]
   Genes: k141_1362_178
   MetaNetX MNXR101858

214. Ammonia transport out via proton antiport
   H+ [periplasm] + Ammonium [cytosol] => H+ [cytosol] + Ammonium [periplasm]
   Genes: k141_1008_8

215. NMN permease (periplasm)
   NMN [periplasm] => NMN [cytosol]
   Genes: k141_2082_4
   Rhea 28482, 28483; MetaNetX MNXR101972

216. Nitrate transport via ABC system (periplasm), EC 3.6.3.26
   ATP [cytosol] + H2O [cytosol] + Nitrate [periplasm] => ADP [cytosol] + H+ [cytosol] + Nitrate [cytosol] + Phosphate [cytosol]
   Genes: k141_310_96 or (k141_1765_5 and k141_1765_6) or (k141_1765_6 and k141_310_95)
   Rhea 13181, 13182; MetaNetX MNXR101991

217. Nitrate transport in via proton symport (periplasm)
   H+ [periplasm] + Nitrate [periplasm] => H+ [cytosol] + Nitrate [cytosol]
   Genes: k141_97_12
   MetaNetX MNXR101993

218. Oxaloacetate transport via proton symport 2 H  periplasm
   2 H+ [periplasm] + Oxaloacetate [periplasm] => 2 H+ [cytosol] + Oxaloacetate [cytosol]
   Genes: k141_2162_12
   MetaNetX MNXR102101

219. Orotate transport via proton symport (2 H) (periplasm)
   2 H+ [periplasm] + Orotate [periplasm] => 2 H+ [cytosol] + Orotate [cytosol]
   Genes: k141_2162_12
   Rhea 29347, 29348; MetaNetX MNXR102229

220. Phosphatidate transport via ABC system (n-C12:0, periplasm)
   ATP [cytosol] + H2O [cytosol] + 1,2-didodecanoyl-sn-glycerol 3-phosphate [cytosol] => ADP [cytosol] + H+ [cytosol] + 1,2-didodecanoyl-sn-glycerol 3-phosphate [periplasm] + Phosphate [cytosol]
   Genes: k141_2090_20
   MetaNetX MNXR102304

221. Phosphatidate transport via ABC system (n-C14:0, periplasm)
   ATP [cytosol] + H2O [cytosol] + 1,2-ditetradecanoyl-sn-glycerol 3-phosphate [cytosol] => ADP [cytosol] + H+ [cytosol] + 1,2-ditetradecanoyl-sn-glycerol 3-phosphate [periplasm] + Phosphate [cytosol]
   Genes: k141_2090_20
   MetaNetX MNXR102305

222. Phosphatidate transport via ABC system (n-C14:1, periplasm)
   ATP [cytosol] + H2O [cytosol] + 1,2-ditetradec-7-enoyl-sn-glycerol 3-phosphate [cytosol] => ADP [cytosol] + H+ [cytosol] + 1,2-ditetradec-7-enoyl-sn-glycerol 3-phosphate [periplasm] + Phosphate [cytosol]
   Genes: k141_2090_20
   MetaNetX MNXR102306

223. Phosphatidate transport via ABC system (n-C16:0, periplasm)
   ATP [cytosol] + H2O [cytosol] + 1,2-dihexadecanoyl-sn-glycerol 3-phosphate [cytosol] => ADP [cytosol] + H+ [cytosol] + 1,2-dihexadecanoyl-sn-glycerol 3-phosphate [periplasm] + Phosphate [cytosol]
   Genes: k141_2090_20
   MetaNetX MNXR102307

224. Phosphatidate transport via ABC system (n-C16:1, periplasm)
   ATP [cytosol] + H2O [cytosol] + 1,2-dihexadec-9-enoyl-sn-glycerol 3-phosphate [cytosol] => ADP [cytosol] + H+ [cytosol] + 1,2-dihexadec-9-enoyl-sn-glycerol 3-phosphate [periplasm] + Phosphate [cytosol]
   Genes: k141_2090_20
   MetaNetX MNXR102308

225. Phosphatidate transport via ABC system (n-C18:0, periplasm)
   ATP [cytosol] + H2O [cytosol] + 1,2-dioctadecanoyl-sn-glycerol 3-phosphate [cytosol] => ADP [cytosol] + H+ [cytosol] + 1,2-dioctadecanoyl-sn-glycerol 3-phosphate [periplasm] + Phosphate [cytosol]
   Genes: k141_2090_20
   MetaNetX MNXR102309

226. Phosphatidate transport via ABC system (n-C18:1, periplasm)
   ATP [cytosol] + H2O [cytosol] + 1,2-dioctadec-11-enoyl-sn-glycerol 3-phosphate [cytosol] => ADP [cytosol] + H+ [cytosol] + 1,2-dioctadec-11-enoyl-sn-glycerol 3-phosphate [periplasm] + Phosphate [cytosol]
   Genes: k141_2090_20
   MetaNetX MNXR102310

227. Phenylacetic acid transport via sodium symport MSF
   Sodium [periplasm] + Phenylacetic acid [periplasm] <=> Sodium [cytosol] + Phenylacetic acid [cytosol]
   Genes: k141_2006_72
   MetaNetX MNXR102322

228. Phosphatidylethanolamine transport via ABC system (n-C12:0, periplasm)
   ATP [cytosol] + H2O [cytosol] + Phosphatidylethanolamine (didodecanoyl, n-C12:0) [cytosol] => ADP [cytosol] + H+ [cytosol] + Phosphatidylethanolamine (didodecanoyl, n-C12:0) [periplasm] + Phosphate [cytosol]
   Genes: k141_2090_20
   MetaNetX MNXR102441

229. Phosphatidylethanolamine transport via ABC system (n-C14:0, periplasm)
   ATP [cytosol] + H2O [cytosol] + Phosphatidylethanolamine (ditetradecanoyl, n-C14:0) [cytosol] => ADP [cytosol] + H+ [cytosol] + Phosphatidylethanolamine (ditetradecanoyl, n-C14:0) [periplasm] + Phosphate [cytosol]
   Genes: k141_2090_20
   MetaNetX MNXR102442

230. Phosphatidylethanolamine transport via ABC system (n-C14:1, periplasm)
   ATP [cytosol] + H2O [cytosol] + Phosphatidylethanolamine (ditetradec-7-enoyl, n-C14:1) [cytosol] => ADP [cytosol] + H+ [cytosol] + Phosphatidylethanolamine (ditetradec-7-enoyl, n-C14:1) [periplasm] + Phosphate [cytosol]
   Genes: k141_2090_20
   MetaNetX MNXR102443

231. Phosphatidylethanolamine transport via ABC system (n-C16:0, periplasm)
   ATP [cytosol] + H2O [cytosol] + Phosphatidylethanolamine (dihexadecanoyl, n-C16:0) [cytosol] => ADP [cytosol] + H+ [cytosol] + Phosphatidylethanolamine (dihexadecanoyl, n-C16:0) [periplasm] + Phosphate [cytosol]
   Genes: k141_2090_20
   MetaNetX MNXR102444

232. Phosphatidylethanolamine transport via ABC system (n-C16:1, periplasm)
   ATP [cytosol] + H2O [cytosol] + Phosphatidylethanolamine (dihexadec-9enoyl, n-C16:1) [cytosol] => ADP [cytosol] + H+ [cytosol] + Phosphatidylethanolamine (dihexadec-9enoyl, n-C16:1) [periplasm] + Phosphate [cytosol]
   Genes: k141_2090_20
   MetaNetX MNXR102445

233. Phosphatidylethanolamine transport via ABC system (n-C18:0, periplasm)
   ATP [cytosol] + H2O [cytosol] + Phosphatidylethanolamine (dioctadecanoyl, n-C18:0) [cytosol] => ADP [cytosol] + H+ [cytosol] + Phosphatidylethanolamine (dioctadecanoyl, n-C18:0) [periplasm] + Phosphate [cytosol]
   Genes: k141_2090_20
   MetaNetX MNXR102450

234. Phosphatidylethanolamine transport via ABC system (n-C18:1, periplasm)
   ATP [cytosol] + H2O [cytosol] + Phosphatidylethanolamine (dioctadec-11-enoyl, n-C18:1) [cytosol] => ADP [cytosol] + H+ [cytosol] + Phosphatidylethanolamine (dioctadec-11-enoyl, n-C18:1) [periplasm] + Phosphate [cytosol]
   Genes: k141_2090_20
   MetaNetX MNXR102459

235. Phosphoenolpyruvate phosphate antiporter periplasm
   Phosphoenolpyruvate [periplasm] + Phosphate [cytosol] => Phosphoenolpyruvate [cytosol] + Phosphate [periplasm]
   Genes: k141_244_12
   MetaNetX MNXR102490

236. N-Acetyl-D-glucosamine transport via PEP:Pyr PTS  (periplasm)
   N-Acetyl-D-glucosamine [periplasm] + Phosphoenolpyruvate [cytosol] => N-Acetyl-D-glucosamine 6-phosphate [cytosol] + Pyruvate [cytosol]
   Genes: (k141_2007_119 and k141_283_20) or (k141_2007_119 and k141_2007_120 and k141_283_20) or (k141_2007_119 and k141_2007_121 and k141_644_55) or (k141_2007_119 and k141_2007_120 and k141_2007_121 and k141_644_55)
   MetaNetX MNXR95253

237. N-acetyl-D-mannosamine transport via PTS  (periplasm)
   N-Acetyl-D-mannosamine [periplasm] + Phosphoenolpyruvate [cytosol] => N-Acetyl-D-mannosamine 6-phosphate [cytosol] + Pyruvate [cytosol]
   Genes: (k141_2007_119 and k141_2428_82 and k141_2428_83 and k141_2428_84) or (k141_2007_119 and k141_2007_120 and k141_2428_82 and k141_2428_83 and k141_2428_84)
   MetaNetX MNXR95275

238. N-acetylmuramate transport via PEP:Pyr PTS (periplasm)
   N-Acetylmuramate [periplasm] + Phosphoenolpyruvate [cytosol] => N-acetylmuramate 6-phosphate [cytosol] + Pyruvate [cytosol]
   Genes: (k141_2007_119 and k141_2007_120 and k141_2007_121) or (k141_2007_119 and k141_2007_120 and k141_2007_121 and k141_2007_132)
   MetaNetX MNXR95278

239. Arbutin transport via PEP:Pyr PTS (periplasm)
   Arbutin [periplasm] + Phosphoenolpyruvate [cytosol] => Arbutin 6-phosphate [cytosol] + Pyruvate [cytosol]
   Genes: (k141_2007_119 and k141_2007_120 and k141_2569_57) or (k141_2007_119 and k141_2007_120 and k141_2569_58)
   Rhea 34943, 34944; MetaNetX MNXR95932

240. L-ascorbate transport via PEP:Pyr PTS (periplasm)
   L-Ascorbate [periplasm] + Phosphoenolpyruvate [cytosol] => L-ascorbate-6-phosphate [cytosol] + Pyruvate [cytosol]
   Genes: (k141_1362_58 and k141_1362_59 and k141_2007_119 and k141_2007_120) or (k141_1362_57 and k141_1362_58 and k141_1362_59 and k141_2007_119 and k141_2007_120)
   MetaNetX MNXR138069

241. Cellobiose transport via PEPPyr PTS
   Cellobiose [extracellular space] + Phosphoenolpyruvate [cytosol] => 6-Phospho-beta-D-glucosyl-(1,4)-D-glucose [cytosol] + Pyruvate [cytosol]
   Genes: k141_2007_120 or (k141_2007_120 and k141_2428_162) or (k141_2007_119 and k141_2007_120 and k141_2569_57) or (k141_2007_120 and k141_2428_161 and k141_2428_163) or (k141_1840_150 and k141_2007_120 and k141_2428_162 and k141_2428_163) or (k141_1840_152 and k141_2007_120 and k141_2428_161 and k141_2428_162) or (k141_2007_120 and k141_2428_161 and k141_2428_162 and k141_2428_163) or (k141_2007_119 and k141_2007_120 and k141_2428_161 and k141_2428_162 and k141_2428_163)
   MetaNetX MNXR96586

242. Chitobiose transport via PEP:Pyr PTS (periplasm)
   N,N'-diacetylchitobiose [periplasm] + Phosphoenolpyruvate [cytosol] => Diacetylchitobiose-6-phosphate [cytosol] + Pyruvate [cytosol]
   Genes: k141_2007_120 or (k141_2007_119 and k141_2007_120 and k141_2428_161 and k141_2428_162 and k141_2428_163)
   MetaNetX MNXR138170

243. Fructose transport via PEP:Pyr PTS (f6p generating) (periplasm)
   D-Fructose [periplasm] + Phosphoenolpyruvate [cytosol] => D-Fructose 6-phosphate [cytosol] + Pyruvate [cytosol]
   Genes: (k141_2007_119 and k141_2428_82 and k141_2428_83 and k141_2428_84) or (k141_2007_119 and k141_2007_120 and k141_2428_82 and k141_2428_83 and k141_2428_84)
   MetaNetX MNXR99662

244. D-fructose transport via PEP:Pyr PTS (periplasm)
   D-Fructose [periplasm] + Phosphoenolpyruvate [cytosol] => D-Fructose 1-phosphate [cytosol] + Pyruvate [cytosol]
   Genes: (k141_2007_120 and k141_2280_117) or (k141_2007_119 and k141_2280_117 and k141_2280_119) or (k141_2007_119 and k141_2007_120 and k141_2280_117 and k141_2280_119)
   MetaNetX MNXR99661

245. Galactitol transport via PEP:Pyr PTS (periplasm)
   Galactitol [periplasm] + Phosphoenolpyruvate [cytosol] => Galactitol 1-phosphate [cytosol] + Pyruvate [cytosol]
   Genes: (k141_2007_119 and k141_2007_120 and k141_2280_27 and k141_2280_28) or (k141_2007_119 and k141_2007_120 and k141_2280_26 and k141_2280_27 and k141_2280_28)
   MetaNetX MNXR100018

246. D-glucosamine transport via PEP:Pyr PTS (periplasm)
   D-Glucosamine [periplasm] + Phosphoenolpyruvate [cytosol] => D-Glucosamine 6-phosphate [cytosol] + Pyruvate [cytosol]
   Genes: (k141_2007_119 and k141_2428_82 and k141_2428_83 and k141_2428_84) or (k141_2007_119 and k141_2007_120 and k141_2428_82 and k141_2428_83 and k141_2428_84)
   MetaNetX MNXR100034

247. D-glucose transport via PEP:Pyr PTS (periplasm)
   D-Glucose [periplasm] + Phosphoenolpyruvate [cytosol] => D-Glucose 6-phosphate [cytosol] + Pyruvate [cytosol]
   Genes: (k141_2007_119 and k141_2007_121) or (k141_2007_119 and k141_2007_120 and k141_2007_121) or (k141_2007_119 and k141_2007_121 and k141_644_55) or (k141_1840_95 and k141_2007_119 and k141_2007_120 and k141_2007_121) or (k141_2007_119 and k141_2007_120 and k141_2007_121 and k141_644_55) or (k141_2007_119 and k141_2428_82 and k141_2428_83 and k141_2428_84) or (k141_2007_119 and k141_2007_120 and k141_2428_82 and k141_2428_83 and k141_2428_84)
   MetaNetX MNXR100237

248. Maltose transport via PEP:Pyr PTS (periplasm)
   Maltose [periplasm] + Phosphoenolpyruvate [cytosol] => Maltose 6'-phosphate [cytosol] + Pyruvate [cytosol]
   Genes: (k141_2007_119 and k141_2007_121) or (k141_2007_119 and k141_2007_120 and k141_2007_121) or (k141_1840_95 and k141_2007_119 and k141_2007_120 and k141_2007_121)
   MetaNetX MNXR101363

249. 2-O-alpha-mannosyl-D-glycerate transport via PEP:Pyr PTS (periplasm)
   2(alpha-D-Mannosyl)-D-glycerate [periplasm] + Phosphoenolpyruvate [cytosol] => 2(alpha-D-Mannosyl-6-phosphate)-D-glycerate [cytosol] + Pyruvate [cytosol]
   Genes: k141_2007_119 and k141_2007_120 and k141_2280_117
   MetaNetX MNXR101394

250. D-mannose transport via PEP:Pyr PTS (periplasm)
   D-Mannose [periplasm] + Phosphoenolpyruvate [cytosol] => D-Mannose 6-phosphate [cytosol] + Pyruvate [cytosol]
   Genes: (k141_2007_119 and k141_2428_82 and k141_2428_83 and k141_2428_84) or (k141_2007_119 and k141_2007_120 and k141_2428_82 and k141_2428_83 and k141_2428_84)
   MetaNetX MNXR101401

251. Mannitol transport via PEP:Pyr PTS (periplasm)
   D-Mannitol [periplasm] + Phosphoenolpyruvate [cytosol] => D-Mannitol 1-phosphate [cytosol] + Pyruvate [cytosol]
   Genes: (k141_2007_119 and k141_654_3) or (k141_2007_119 and k141_2007_120 and k141_654_3) or (k141_1749_93 and k141_1749_94 and k141_2007_119 and k141_2007_120) or (k141_2007_119 and k141_2007_120 and k141_2569_44 and k141_2569_45 and k141_2569_46)
   MetaNetX MNXR101677

252. D-sorbitol transport via PEP:Pyr PTS (periplasm)
   Phosphoenolpyruvate [cytosol] + D-Sorbitol [periplasm] => Pyruvate [cytosol] + D-Sorbitol 6-phosphate [cytosol]
   Genes: k141_2007_119 and k141_2007_120 and k141_2569_44 and k141_2569_45 and k141_2569_46
   MetaNetX MNXR104290

253. Sucrose transport via PEP:Pyr  (periplasm)
   Phosphoenolpyruvate [cytosol] + Sucrose [periplasm] => Pyruvate [cytosol] + Sucrose 6-phosphate [cytosol]
   Genes: k141_1362_104 or (k141_2007_119 and k141_2007_120 and k141_2007_121) or (k141_2007_119 and k141_2007_120 and k141_2007_121 and k141_2007_132)
   MetaNetX MNXR104643

254. D Tagatose transport via PEPPyr PTS periplasm
   Phosphoenolpyruvate [cytosol] + D-Tagatose [periplasm] => Pyruvate [cytosol] + D-Tagatose-1-phosphate [cytosol]
   Genes: k141_2007_120 and k141_2280_117 and k141_2280_119
   MetaNetX MNXR104711

255. Trehalose transport via PEP:Pyr PTS (periplasm), EC 2.7.1.69
   Phosphoenolpyruvate [cytosol] + Trehalose [periplasm] => Pyruvate [cytosol] + Alpha,alpha'-Trehalose 6-phosphate [cytosol]
   Genes: k141_2695_42 or (k141_1362_104 and k141_2007_119 and k141_2007_121) or (k141_2007_119 and k141_2007_120 and k141_2007_121) or (k141_1362_104 and k141_2007_119 and k141_2007_120 and k141_2007_121)
   MetaNetX MNXR104931

256. Phosphatidylglycerol transport via ABC system (n-C12:0, periplasm)
   ATP [cytosol] + H2O [cytosol] + Phosphatidylglycerol (didodecanoyl, n-C12:0) [cytosol] => ADP [cytosol] + H+ [cytosol] + Phosphatidylglycerol (didodecanoyl, n-C12:0) [periplasm] + Phosphate [cytosol]
   Genes: k141_2090_20
   MetaNetX MNXR102516

257. Phosphatidylglycerol transport via ABC system (n-C14:0, periplasm)
   ATP [cytosol] + H2O [cytosol] + Phosphatidylglycerol (ditetradecanoyl, n-C14:0) [cytosol] => ADP [cytosol] + H+ [cytosol] + Phosphatidylglycerol (ditetradecanoyl, n-C14:0) [periplasm] + Phosphate [cytosol]
   Genes: k141_2090_20
   MetaNetX MNXR102517

258. Phosphatidylglycerol transport via ABC system (n-C14:1, periplasm)
   ATP [cytosol] + H2O [cytosol] + Phosphatidylglycerol (ditetradec-7-enoyl, n-C14:1) [cytosol] => ADP [cytosol] + H+ [cytosol] + Phosphatidylglycerol (ditetradec-7-enoyl, n-C14:1) [periplasm] + Phosphate [cytosol]
   Genes: k141_2090_20
   MetaNetX MNXR102518

259. Phosphatidylglycerol transport via ABC system (n-C16:0, periplasm)
   ATP [cytosol] + H2O [cytosol] + Phosphatidylglycerol (dihexadecanoyl, n-C16:0) [cytosol] => ADP [cytosol] + H+ [cytosol] + Phosphatidylglycerol (dihexadecanoyl, n-C16:0) [periplasm] + Phosphate [cytosol]
   Genes: k141_2090_20
   MetaNetX MNXR102519

260. Phosphatidylglycerol transport via ABC system (n-C16:1, periplasm)
   ATP [cytosol] + H2O [cytosol] + Phosphatidylglycerol (dihexadec-9-enoyl, n-C16:1) [cytosol] => ADP [cytosol] + H+ [cytosol] + Phosphatidylglycerol (dihexadec-9-enoyl, n-C16:1) [periplasm] + Phosphate [cytosol]
   Genes: k141_2090_20
   MetaNetX MNXR102520

261. Phosphatidylglycerol transport via ABC system (n-C18:0, periplasm)
   ATP [cytosol] + H2O [cytosol] + Phosphatidylglycerol (dioctadecanoyl, n-C18:0) [cytosol] => ADP [cytosol] + H+ [cytosol] + Phosphatidylglycerol (dioctadecanoyl, n-C18:0) [periplasm] + Phosphate [cytosol]
   Genes: k141_2090_20
   MetaNetX MNXR102521

262. Phosphatidylglycerol transport via ABC system (n-C18:1, periplasm)
   ATP [cytosol] + H2O [cytosol] + Phosphatidylglycerol (dioctadec-11-enoyl, n-C18:1) [cytosol] => ADP [cytosol] + H+ [cytosol] + Phosphatidylglycerol (dioctadec-11-enoyl, n-C18:1) [periplasm] + Phosphate [cytosol]
   Genes: k141_2090_20
   MetaNetX MNXR102524

263. Phosphatidylglycerophosphate transport via ABC system (n-C12:0, periplasm)
   ATP [cytosol] + H2O [cytosol] + Phosphatidylglycerophosphate (didodecanoyl, n-C12:0) [cytosol] => ADP [cytosol] + H+ [cytosol] + Phosphatidylglycerophosphate (didodecanoyl, n-C12:0) [periplasm] + Phosphate [cytosol]
   Genes: k141_2090_20
   MetaNetX MNXR102550

264. Phosphatidylglycerophosphate transport via ABC system (n-C14:0, periplasm)
   ATP [cytosol] + H2O [cytosol] + Phosphatidylglycerophosphate (ditetradecanoyl, n-C14:0) [cytosol] => ADP [cytosol] + H+ [cytosol] + Phosphatidylglycerophosphate (ditetradecanoyl, n-C14:0) [periplasm] + Phosphate [cytosol]
   Genes: k141_2090_20
   MetaNetX MNXR102551

265. Phosphatidylglycerophosphate transport via ABC system (n-C14:1, periplasm)
   ATP [cytosol] + H2O [cytosol] + Phosphatidylglycerophosphate (ditetradec-7-enoyl, n-C14:1) [cytosol] => ADP [cytosol] + H+ [cytosol] + Phosphatidylglycerophosphate (ditetradec-7-enoyl, n-C14:1) [periplasm] + Phosphate [cytosol]
   Genes: k141_2090_20
   MetaNetX MNXR102552

266. Phosphatidylglycerophosphate transport via ABC system (n-C16:0, periplasm)
   ATP [cytosol] + H2O [cytosol] + Phosphatidylglycerophosphate (dihexadecanoyl, n-C16:0) [cytosol] => ADP [cytosol] + H+ [cytosol] + Phosphatidylglycerophosphate (dihexadecanoyl, n-C16:0) [periplasm] + Phosphate [cytosol]
   Genes: k141_2090_20
   MetaNetX MNXR102553

267. Phosphatidylglycerophosphate transport via ABC system (n-C16:1, periplasm)
   ATP [cytosol] + H2O [cytosol] + Phosphatidylglycerophosphate (dihexadec-9-enoyl, n-C16:1) [cytosol] => ADP [cytosol] + H+ [cytosol] + Phosphatidylglycerophosphate (dihexadec-9-enoyl, n-C16:1) [periplasm] + Phosphate [cytosol]
   Genes: k141_2090_20
   MetaNetX MNXR102554

268. Phosphatidylglycerophosphate transport via ABC system (n-C18:0, periplasm)
   ATP [cytosol] + H2O [cytosol] + Phosphatidylglycerophosphate (dioctadecanoyl, n-C18:0) [cytosol] => ADP [cytosol] + H+ [cytosol] + Phosphatidylglycerophosphate (dioctadecanoyl, n-C18:0) [periplasm] + Phosphate [cytosol]
   Genes: k141_2090_20
   MetaNetX MNXR102555

269. Phosphatidylglycerophosphate transport via ABC system (n-C18:1, periplasm)
   ATP [cytosol] + H2O [cytosol] + Phosphatidylglycerophosphate (dioctadec-11-enoyl, n-C18:1) [cytosol] => ADP [cytosol] + H+ [cytosol] + Phosphatidylglycerophosphate (dioctadec-11-enoyl, n-C18:1) [periplasm] + Phosphate [cytosol]
   Genes: k141_2090_20
   MetaNetX MNXR102558

270. Phosphate transport in via three Na+ symporter (periplasm)
   3 Sodium [periplasm] + Phosphate [periplasm] => 3 Sodium [cytosol] + Phosphate [cytosol]
   Genes: k141_2006_127 or k141_3015_1
   MetaNetX MNXR102874

271. Pantothenate sodium symporter (periplasm)
   Sodium [periplasm] + (R)-Pantothenate [periplasm] => Sodium [cytosol] + (R)-Pantothenate [cytosol]
   Genes: k141_2594_277
   Rhea 29927, 29928; MetaNetX MNXR103054

272. Inorganic diphosphatase (one proton translocation) (periplasm), EC 3.6.1.1
   H2O [cytosol] + Diphosphate [cytosol] => H+ [periplasm] + 2 Phosphate [cytosol]
   Genes: k141_652_1
   Rhea 24576, 24577; KEGG R00004; MetaNetX MNXR100808